Transport, extracellular in Rhodopirellula baltica SH 1
Subsystem of KBase model GCF_000196115.1, a genome-scale metabolic model of Rhodopirellula baltica SH 1. It holds 3 reactions and 3 genes.
The model file names no subsystems; reactions are grouped by the subsystem or pathway that their identifiers have in BiGG, VMH, KEGG or MetaCyc, so a group may be only a fragment of its pathway.

1. L-lactate reversible transport via proton symport (rxn05602_c0)
   H+ [extracellular space] + L-Lactate [extracellular space] <=> H+ [cytosol] + L-Lactate [cytosol]
   Genes: RB945

2. phosphate transport in/out via three Na+ symporter (rxn05313_c0), EC 2.A.58.-.-
   Phosphate [extracellular space] + 3 Na+ [extracellular space] <=> Phosphate [cytosol] + 3 Na+ [cytosol]
   Genes: RB8909 and RB11050

3. calcium transport in/out via proton antiporter (rxn05514_c0), EC 2.A.19.-.-
   Ca2+ [extracellular space] + H+ [cytosol] => Ca2+ [cytosol] + H+ [extracellular space]